645464.3 (emmamglass/Bacterial_Pathogens_GENRE_Database): Glyoxylate and dicarboxylate metabolism
Organism: Campylobacter jejuni subsp. jejuni M1
6 reactions and 16 genes.
The model file names no subsystems; reactions are grouped by the subsystem or pathway that their identifiers have in BiGG, VMH, KEGG or MetaCyc, so a group may be only a fragment of its pathway.
Identifiers like cju:C8J_1590 are KEGG genes, often of other species, which seem to stand in for this genome's matching genes.

1. Phosphoglycolate Phosphatase, Glyoxysomal, EC 3.1.3.18
   2-Phosphoglycolate + H2O → Glycolate + Phosphate  (cytosol)
   Genes: cju:C8J_1590 or cju:C8J_1176 or cju:C8J_1382

2. (S)-2-Hydroxy-Acid Oxidase, EC 1.1.3.15
   O2 + Glycolate → H2O2 + Glyoxalate  (cytosol)
   Genes: cju:C8J_1156 or dao:Desac_0637 or cju:C8J_0928 or dhd:Dhaf_0706

3. Glycolate dehydrogenase (NAD), EC 1.1.1.26, 1.1.1.29, 1.1.99.14
   NAD + Glycolate ⇌ NADH + Glyoxalate + H+  (cytosol)
   Genes: cjm:CJM1_0351

4. CAT, EC 1.11.1.21, 1.11.1.6
   2 H2O2 → 2 H2O + O2  (cytosol)
   Genes: cju:C8J_1303

5. Formyltetrahydrofolate Hydrolase, EC 3.5.1.10
   H2O + 10-Formyltetrahydrofolate ⇌ Formate + H+ + Tetrahydrofolate  (cytosol)
   Genes: cjm:CJM1_0766

6. Nad+ Oxidoreductase, EC 1.17.1.9, 1.2.1.2
   NAD + Formate → NADH + CO2  (cytosol)
   Genes: cju:C8J_1412 or ars:ADJ73_15355 or cje:Cj1510c or cjv:MTVDSCj20_1476 or chyo:CHH_1521 or dml:Dmul_35960

Genes: cju:C8J_1412, ars:ADJ73_15355, cje:Cj1510c, cjv:MTVDSCj20_1476, chyo:CHH_1521, dml:Dmul_35960, cju:C8J_1590, cju:C8J_1176, cju:C8J_1382, cju:C8J_1303, cjm:CJM1_0766, cju:C8J_1156, dao:Desac_0637, cju:C8J_0928, dhd:Dhaf_0706, cjm:CJM1_0351